Starch and sucrose metabolism in Salmonella enterica subsp. enterica serovar Typhimurium str. LT2
Subsystem of Published model STM_v1_0, a genome-scale metabolic model of Salmonella enterica subsp. enterica serovar Typhimurium str. LT2. It holds 1 reaction and 1 gene.
The model file names no subsystems; reactions are grouped by the subsystem or pathway that their identifiers have in BiGG, VMH, KEGG or MetaCyc, so a group may be only a fragment of its pathway.

1. glucose 1 phosphate cytidylyltransferase (G1PCT)
   CTP + D-Glucose-1-phosphate + H → CDP-glucose + Diphosphate  (cytosol)
   Genes: rfbF [STM2092]